Cardiolipin Biosynthesis CL(18:2(9Z,12Z)/18:2(9Z,12Z)/20:5(5Z,8Z,11Z,14Z,17Z)/18:0) (SMP0657645)

Organism: Rattus norvegicus
Category: Metabolite Pathway / Metabolic
Propagated by homology from SMP0217

Description
Cardiolipin (CL) is an important component of the inner mitochondrial membrane where it constitutes about 20% of the total lipid composition. It is essential for the optimal function of numerous enzymes that are involved in mitochondrial energy metabolism (Wikipedia). Cardiolipin biosynthesis occurs mainly in the mitochondria, but there also exists an alternative synthesis route for CDP-diacylglycerol that takes place in the endoplasmic reticulum. This second route may supplement this pathway. All membrane-localized enzymes are coloured dark green in the image. First, dihydroxyacetone phosphate (or glycerone phosphate) from glycolysis is used by the cytosolic enzyme glycerol-3-phosphate dehydrogenase [NAD(+)] to synthesize sn-glycerol 3-phosphate. Second, the mitochondrial outer membrane enzyme glycerol-3-phosphate acyltransferase esterifies an acyl-group to the sn-1 position of sn-glycerol 3-phosphate to form 1-acyl-sn-glycerol 3-phosphate (lysophosphatidic acid or LPA). Third, the enzyme 1-acyl-sn-glycerol-3-phosphate acyltransferase converts LPA into phosphatidic acid (PA or 1,2-diacyl-sn-glycerol 3-phosphate) by esterifying an acyl-group to the sn-2 position of the glycerol backbone. PA is then transferred to the inner mitochondrial membrane to continue cardiolipin synthesis. Fourth, magnesium-dependent phosphatidate cytidylyltransferase catalyzes the conversion of PA into CDP-diacylglycerol. Fifth, CDP-diacylglycerol--glycerol-3-phosphate 3-phosphatidyltransferase synthesizes phosphatidylglycerophosphate (PGP). Sixth, phosphatidylglycerophosphatase and protein-tyrosine phosphatase dephosphorylates PGP to form phosphatidylglycerol (PG). Last, cardiolipin synthase catalyzes the synthesis of cardiolipin by transferring a phosphatidyl group from a second CDP-diacylglycerol to PG. It requires a divalent metal cation cofactor.

References
PMID 15057822, PMID 22673903, PMID 15489334, PMID 15632090